One subsystem of EMBL GEMs Clostridium polysaccharolyticum DSM 1801, a genome-scale metabolic model of Clostridium polysaccharolyticum DSM 1801: 78 reactions and 7 genes.
The model file names no subsystems; reactions are grouped by the subsystem or pathway that their identifiers have in BiGG, VMH, KEGG or MetaCyc, so a group may be only a fragment of its pathway.

1. 2-acyl-glycerophospho-ethanolamine acyltransferase (n-C14:1)
   2-Acyl-sn-glycero-3-phosphoethanolamine (n-C14:1) + ATP + Tetradecenoate (n-C14:1) -> AMP + Phosphatidylethanolamine (ditetradec-7-enoyl, n-C14:1) + Diphosphate  (cytosol)
   Genes: WP_092475936.1

2. 2-acyl-glycerophospho-glycerol acyltransferase (n-C14:1)
   2-Acyl-sn-glycero-3-phosphoglycerol (n-C14:1) + ATP + Tetradecenoate (n-C14:1) -> AMP + Phosphatidylglycerol (ditetradec-7-enoyl, n-C14:1) + Diphosphate  (cytosol)
   Genes: WP_092475936.1

3. Diacylglycerol kinase (n-C12:0)
   1,2-Diacyl-sn-glycerol (didodecanoyl, n-C12:0) + ATP -> ADP + H+ + 1,2-didodecanoyl-sn-glycerol 3-phosphate  (cytosol)

4. CDP-diacylglycerol synthetase (n-C12:0), EC 2.7.7.41
   CTP + H+ + 1,2-didodecanoyl-sn-glycerol 3-phosphate -> CDP-1,2-didodecanoylglycerol + Diphosphate  (cytosol)
   Genes: WP_092477115.1

5. Phosphatidylglycerol synthase (n-C12:0), EC 2.7.8.5
   CDP-1,2-didodecanoylglycerol + Glycerol 3-phosphate -> CMP + H+ + Phosphatidylglycerophosphate (didodecanoyl, n-C12:0)  (cytosol)
   Genes: WP_092477007.1

6. Diacylglycerol kinase (n-C14:0)
   1,2-Diacyl-sn-glycerol (ditetradecanoyl, n-C14:0) + ATP -> ADP + H+ + 1,2-ditetradecanoyl-sn-glycerol 3-phosphate  (cytosol)

7. CDP-diacylglycerol synthetase (n-C14:0), EC 2.7.7.41
   CTP + H+ + 1,2-ditetradecanoyl-sn-glycerol 3-phosphate -> CDP-1,2-ditetradecanoylglycerol + Diphosphate  (cytosol)
   Genes: WP_092477115.1

8. Phosphatidylglycerol synthase (n-C14:0)
   CDP-1,2-ditetradecanoylglycerol + Glycerol 3-phosphate -> CMP + H+ + Phosphatidylglycerophosphate (ditetradecanoyl, n-C14:0)  (cytosol)
   Genes: WP_092477007.1

9. Diacylglycerol kinase (n-C16:0), EC 2.7.1.107
   1,2-Diacyl-sn-glycerol (dihexadecanoyl, n-C16:0) + ATP -> ADP + H+ + 1,2-dihexadecanoyl-sn-glycerol 3-phosphate  (cytosol)

10. CDP-diacylglycerol synthetase (n-C16:0), EC 2.7.7.41
   CTP + H+ + 1,2-dihexadecanoyl-sn-glycerol 3-phosphate -> CDP-1,2-dihexadecanoylglycerol + Diphosphate  (cytosol)
   Genes: WP_092477115.1

11. Phosphatidylglycerol synthase (n-C16:0), EC 2.7.8.5
   CDP-1,2-dihexadecanoylglycerol + Glycerol 3-phosphate -> CMP + H+ + Phosphatidylglycerophosphate (dihexadecanoyl, n-C16:0)  (cytosol)
   Genes: WP_092477007.1

12. Diacylglycerol kinase (n-C16:1)
   1,2-Diacyl-sn-glycerol (dihexadec-9-enoyl, n-C16:1) + ATP -> ADP + H+ + 1,2-dihexadec-9-enoyl-sn-glycerol 3-phosphate  (cytosol)

13. CDP-diacylglycerol synthetase (n-C16:1), EC 2.7.7.41
   CTP + H+ + 1,2-dihexadec-9-enoyl-sn-glycerol 3-phosphate -> CDP-1,2-dihexadec-9-enoylglycerol + Diphosphate  (cytosol)
   Genes: WP_092477115.1

14. Phosphatidylglycerol synthase (n-C16:1), EC 2.7.8.5
   CDP-1,2-dihexadec-9-enoylglycerol + Glycerol 3-phosphate -> CMP + H+ + Phosphatidylglycerophosphate (dihexadec-9-enoyl, n-C16:1)  (cytosol)
   Genes: WP_092477007.1

15. Diacylglycerol kinase (n-C18:0)
   1,2-Diacyl-sn-glycerol (dioctadecanoyl, n-C18:0) + ATP -> ADP + H+ + 1,2-dioctadecanoyl-sn-glycerol 3-phosphate  (cytosol)

16. CDP-diacylglycerol synthetase (n-C18:0), EC 2.7.7.41
   CTP + H+ + 1,2-dioctadecanoyl-sn-glycerol 3-phosphate -> CDP-1,2-dioctadecanoylglycerol + Diphosphate  (cytosol)
   Genes: WP_092477115.1

17. Phosphatidylglycerol synthase (n-C18:0), EC 2.7.8.5
   CDP-1,2-dioctadecanoylglycerol + Glycerol 3-phosphate -> CMP + H+ + Phosphatidylglycerophosphate (dioctadecanoyl, n-C18:0)  (cytosol)
   Genes: WP_092477007.1

18. Diacylglycerol kinase (n-C18:1)
   1,2-Diacyl-sn-glycerol (dioctadec-11-enoyl, n-C18:1) + ATP -> ADP + H+ + 1,2-dioctadec-11-enoyl-sn-glycerol 3-phosphate  (cytosol)

19. CDP-diacylglycerol synthetase (n-C18:1), EC 2.7.7.41
   CTP + H+ + 1,2-dioctadec-11-enoyl-sn-glycerol 3-phosphate -> CDP-1,2-dioctadec-11-enoylglycerol + Diphosphate  (cytosol)
   Genes: WP_092477115.1

20. Phosphatidylglycerol synthase (n-C18:1), EC 2.7.8.5
   CDP-1,2-dioctadec-11-enoylglycerol + Glycerol 3-phosphate -> CMP + H+ + Phosphatidylglycerophosphate (dioctadec-11-enoyl, n-C18:1)  (cytosol)
   Genes: WP_092477007.1

21. Lysophospholipase L2 (2-acylglycerophosphoglycerol, n-C12:0)
   2-Acyl-sn-glycero-3-phosphoglycerol (n-C12:0) + H2O -> Dodecanoate (n-C12:0) + Glycerophosphoglycerol + H+  (cytosol)

22. 2-acyl-glycerophospho-ethanolamine acyltransferase (n-C12:0)
   2-Acyl-sn-glycero-3-phosphoethanolamine (n-C12:0) + ATP + Dodecanoate (n-C12:0) -> AMP + Phosphatidylethanolamine (didodecanoyl, n-C12:0) + Diphosphate  (cytosol)
   Genes: WP_092475936.1

23. 2-acyl-glycerophospho-glycerol acyltransferase (n-C12:0)
   2-Acyl-sn-glycero-3-phosphoglycerol (n-C12:0) + ATP + Dodecanoate (n-C12:0) -> AMP + Phosphatidylglycerol (didodecanoyl, n-C12:0) + Diphosphate  (cytosol)
   Genes: WP_092475936.1

24. Glycerophosphodiester phosphodiesterase (Glycerophosphoglycerol), EC 3.1.4.46
   Glycerophosphoglycerol + H2O -> Glycerol + Glycerol 3-phosphate + H+  (cytosol)
   Genes: WP_092478882.1

25. Glycerol-3-phosphate acyltransferase (C12:0), EC 2.3.1.15
   Dodecanoyl-ACP (n-C12:0ACP) + Glycerol 3-phosphate -> 1-dodecanoyl-sn-glycerol 3-phosphate + Acyl carrier protein  (cytosol)
   Genes: WP_092476988.1

26. 1-tetradecanoyl-sn-glycerol 3-phosphate O-acyltransferase (n-C12:0), EC 2.3.1.51
   1-dodecanoyl-sn-glycerol 3-phosphate + Dodecanoyl-ACP (n-C12:0ACP) -> Acyl carrier protein + 1,2-didodecanoyl-sn-glycerol 3-phosphate  (cytosol)
   Genes: WP_092477486.1

27. Glycerol-3-phosphate acyltransferase (C14:0), EC 2.3.1.15
   Glycerol 3-phosphate + Myristoyl-ACP (n-C14:0ACP) -> 1-tetradecanoyl-sn-glycerol 3-phosphate + Acyl carrier protein  (cytosol)
   Genes: WP_092476988.1

28. 1-tetradecanoyl-sn-glycerol 3-phosphate O-acyltransferase (n-C14:0), EC 2.3.1.51
   1-tetradecanoyl-sn-glycerol 3-phosphate + Myristoyl-ACP (n-C14:0ACP) -> Acyl carrier protein + 1,2-ditetradecanoyl-sn-glycerol 3-phosphate  (cytosol)
   Genes: WP_092477486.1

29. Glycerol-3-phosphate acyltransferase (C16:0), EC 2.3.1.15
   Glycerol 3-phosphate + Palmitoyl-ACP (n-C16:0ACP) -> 1-hexadecanoyl-sn-glycerol 3-phosphate + Acyl carrier protein  (cytosol)
   Genes: WP_092476988.1

30. 1-hexadecanoyl-sn-glycerol 3-phosphate O-acyltransferase (n-C16:0), EC 2.3.1.51
   1-hexadecanoyl-sn-glycerol 3-phosphate + Palmitoyl-ACP (n-C16:0ACP) -> Acyl carrier protein + 1,2-dihexadecanoyl-sn-glycerol 3-phosphate  (cytosol)
   Genes: WP_092477486.1

31. Glycerol-3-phosphate acyltransferase (C16:1), EC 2.3.1.15
   Glycerol 3-phosphate + Cis-hexadec-9-enoyl-[acyl-carrier protein] (n-C16:1) -> 1-hexadec-9-enoyl-sn-glycerol 3-phosphate + Acyl carrier protein  (cytosol)
   Genes: WP_092476988.1

32. 1-hexadec-7-enoyl-sn-glycerol 3-phosphate O-acyltransferase (n-C16:1), EC 2.3.1.51
   1-hexadec-9-enoyl-sn-glycerol 3-phosphate + Cis-hexadec-9-enoyl-[acyl-carrier protein] (n-C16:1) -> Acyl carrier protein + 1,2-dihexadec-9-enoyl-sn-glycerol 3-phosphate  (cytosol)
   Genes: WP_092477486.1

33. Glycerol-3-phosphate acyltransferase (C18:0), EC 2.3.1.15
   Glycerol 3-phosphate + Octadecanoyl-ACP (n-C18:0ACP) -> 1-octadecanoyl-sn-glycerol 3-phosphate + Acyl carrier protein  (cytosol)
   Genes: WP_092476988.1

34. 1-octadecanoyl-sn-glycerol 3-phosphate O-acyltransferase (n-C18:0), EC 2.3.1.51
   1-octadecanoyl-sn-glycerol 3-phosphate + Octadecanoyl-ACP (n-C18:0ACP) -> Acyl carrier protein + 1,2-dioctadecanoyl-sn-glycerol 3-phosphate  (cytosol)
   Genes: WP_092477486.1

35. Glycerol-3-phosphate acyltransferase (C18:1), EC 2.3.1.15
   Glycerol 3-phosphate + Cis-octadec-11-enoyl-[acyl-carrier protein] (n-C18:1) -> 1-octadec-11-enoyl-sn-glycerol 3-phosphate + Acyl carrier protein  (cytosol)
   Genes: WP_092476988.1

36. 1-octadec-7-enoyl-sn-glycerol 3-phosphate O-acyltransferase (n-C18:1), EC 2.3.1.51
   1-octadec-11-enoyl-sn-glycerol 3-phosphate + Cis-octadec-11-enoyl-[acyl-carrier protein] (n-C18:1) -> Acyl carrier protein + 1,2-dioctadec-11-enoyl-sn-glycerol 3-phosphate  (cytosol)
   Genes: WP_092477486.1

37. Glycerol-3-phosphate dehydrogenase (NAD), EC 1.1.1.94
   Glycerol 3-phosphate + Nicotinamide adenine dinucleotide <-> Dihydroxyacetone phosphate + H+ + Nicotinamide adenine dinucleotide - reduced  (cytosol)
   Genes: WP_092478835.1

38. Lysophospholipase L2 (2-acylglycerophosphoglycerol, n-C14:0)
   2-Acyl-sn-glycero-3-phosphoglycerol (n-C14:0) + H2O -> Glycerophosphoglycerol + H+ + Tetradecanoate (n-C14:0)  (cytosol)

39. 2-acyl-glycerophospho-ethanolamine acyltransferase (n-C14:0)
   2-Acyl-sn-glycero-3-phosphoethanolamine (n-C14:0) + ATP + Tetradecanoate (n-C14:0) -> AMP + Phosphatidylethanolamine (ditetradecanoyl, n-C14:0) + Diphosphate  (cytosol)
   Genes: WP_092475936.1

40. 2-acyl-glycerophospho-glycerol acyltransferase (n-C14:0)
   2-Acyl-sn-glycero-3-phosphoglycerol (n-C14:0) + ATP + Tetradecanoate (n-C14:0) -> AMP + Phosphatidylglycerol (ditetradecanoyl, n-C14:0) + Diphosphate  (cytosol)
   Genes: WP_092475936.1

41. Lysophospholipase L2 (2-acylglycerophosphoglycerol, n-C16:0)
   2-Acyl-sn-glycero-3-phosphoglycerol (n-C16:0) + H2O -> Glycerophosphoglycerol + H+ + Hexadecanoate (n-C16:0)  (cytosol)

42. 2-acyl-glycerophospho-ethanolamine acyltransferase (n-C16:0), EC 2.3.1.40
   2-Acyl-sn-glycero-3-phosphoethanolamine (n-C16:0) + ATP + Hexadecanoate (n-C16:0) -> AMP + Phosphatidylethanolamine (dihexadecanoyl, n-C16:0) + Diphosphate  (cytosol)
   Genes: WP_092475936.1

43. 2-acyl-glycerophospho-glycerol acyltransferase (n-C16:0)
   2-Acyl-sn-glycero-3-phosphoglycerol (n-C16:0) + ATP + Hexadecanoate (n-C16:0) -> AMP + Phosphatidylglycerol (dihexadecanoyl, n-C16:0) + Diphosphate  (cytosol)
   Genes: WP_092475936.1

44. Lysophospholipase L2 (2-acylglycerophosphoglycerol, n-C16:1)
   2-Acyl-sn-glycero-3-phosphoglycerol (n-C16:1) + H2O -> Glycerophosphoglycerol + H+ + Hexadecenoate (n-C16:1)  (cytosol)

45. 2-acyl-glycerophospho-ethanolamine acyltransferase (n-C16:1)
   2-Acyl-sn-glycero-3-phosphoethanolamine (n-C16:1) + ATP + Hexadecenoate (n-C16:1) -> AMP + Phosphatidylethanolamine (dihexadec-9enoyl, n-C16:1) + Diphosphate  (cytosol)
   Genes: WP_092475936.1

46. 2-acyl-glycerophospho-glycerol acyltransferase (n-C16:1)
   2-Acyl-sn-glycero-3-phosphoglycerol (n-C16:1) + ATP + Hexadecenoate (n-C16:1) -> AMP + Phosphatidylglycerol (dihexadec-9-enoyl, n-C16:1) + Diphosphate  (cytosol)
   Genes: WP_092475936.1

47. Lysophospholipase L2 (2-acylglycerophosphoglycerol, n-C18:0)
   2-Acyl-sn-glycero-3-phosphoglycerol (n-C18:0) + H2O -> Glycerophosphoglycerol + H+ + Octadecanoate (n-C18:0)  (cytosol)

48. 2-acyl-glycerophospho-ethanolamine acyltransferase (n-C18:0), EC 2.3.1.40
   2-Acyl-sn-glycero-3-phosphoethanolamine (n-C18:0) + ATP + Octadecanoate (n-C18:0) -> AMP + Phosphatidylethanolamine (dioctadecanoyl, n-C18:0) + Diphosphate  (cytosol)
   Genes: WP_092475936.1

49. 2-acyl-glycerophospho-glycerol acyltransferase (n-C18:0)
   2-Acyl-sn-glycero-3-phosphoglycerol (n-C18:0) + ATP + Octadecanoate (n-C18:0) -> AMP + Phosphatidylglycerol (dioctadecanoyl, n-C18:0) + Diphosphate  (cytosol)
   Genes: WP_092475936.1

50. Lysophospholipase L2 (2-acylglycerophosphoglycerol, n-C18:1)
   2-Acyl-sn-glycero-3-phosphoglycerol (n-C18:1) + H2O -> Glycerophosphoglycerol + H+ + Octadecenoate (n-C18:1)  (cytosol)

51. 2-acyl-glycerophospho-ethanolamine acyltransferase (n-C18:1)
   2-Acyl-sn-glycero-3-phosphoethanolamine (n-C18:1) + ATP + Octadecenoate (n-C18:1) -> AMP + Phosphatidylethanolamine (dioctadec-11-enoyl, n-C18:1) + Diphosphate  (cytosol)
   Genes: WP_092475936.1

52. 2-acyl-glycerophospho-glycerol acyltransferase (n-C18:1)
   2-Acyl-sn-glycero-3-phosphoglycerol (n-C18:1) + ATP + Octadecenoate (n-C18:1) -> AMP + Phosphatidylglycerol (dioctadec-11-enoyl, n-C18:1) + Diphosphate  (cytosol)
   Genes: WP_092475936.1

53. Phosphatidate phosphatase (periplasmic, n-C12:0)
   H2O + 1,2-didodecanoyl-sn-glycerol 3-phosphate -> 1,2-Diacyl-sn-glycerol (didodecanoyl, n-C12:0) + Phosphate  (periplasm)

54. Phosphatidate phosphatase (periplasmic, n-C14:0)
   H2O + 1,2-ditetradecanoyl-sn-glycerol 3-phosphate -> 1,2-Diacyl-sn-glycerol (ditetradecanoyl, n-C14:0) + Phosphate  (periplasm)

55. Phosphatidate phosphatase (periplasmic, n-C16:0), EC 3.1.3.4
   H2O + 1,2-dihexadecanoyl-sn-glycerol 3-phosphate -> 1,2-Diacyl-sn-glycerol (dihexadecanoyl, n-C16:0) + Phosphate  (periplasm)

56. Phosphatidate phosphatase (periplasmic, n-C16:1)
   H2O + 1,2-dihexadec-9-enoyl-sn-glycerol 3-phosphate -> 1,2-Diacyl-sn-glycerol (dihexadec-9-enoyl, n-C16:1) + Phosphate  (periplasm)

57. Phosphatidate phosphatase (periplasmic, n-C18:0)
   H2O + 1,2-dioctadecanoyl-sn-glycerol 3-phosphate -> 1,2-Diacyl-sn-glycerol (dioctadecanoyl, n-C18:0) + Phosphate  (periplasm)

58. Phosphatidate phosphatase (periplasmic, n-C18:1)
   H2O + 1,2-dioctadec-11-enoyl-sn-glycerol 3-phosphate -> 1,2-Diacyl-sn-glycerol (dioctadec-11-enoyl, n-C18:1) + Phosphate  (periplasm)

59. Phosphatidylglycerol phosphate phosphatase (periplasm, n-C14:0), EC 3.1.3.27
   H2O + Phosphatidylglycerophosphate (didodecanoyl, n-C12:0) -> Phosphatidylglycerol (didodecanoyl, n-C12:0) + Phosphate  (periplasm)

60. Phospholipase A1 (phosphatidylglycerol, n-C12:0) (periplasm)
   H2O + Phosphatidylglycerol (didodecanoyl, n-C12:0) -> 2-Acyl-sn-glycero-3-phosphoglycerol (n-C12:0) + Dodecanoate (n-C12:0) + H+  (periplasm)

61. Phosphatidylglycerol phosphate phosphatase (periplasm, n-C14:0)
   H2O + Phosphatidylglycerophosphate (ditetradecanoyl, n-C14:0) -> Phosphatidylglycerol (ditetradecanoyl, n-C14:0) + Phosphate  (periplasm)

62. Phospholipase A1 (phosphatidylglycerol, n-C14:0) (periplasm)
   H2O + Phosphatidylglycerol (ditetradecanoyl, n-C14:0) -> 2-Acyl-sn-glycero-3-phosphoglycerol (n-C14:0) + H+ + Tetradecanoate (n-C14:0)  (periplasm)

63. Phosphatidylglycerol phosphate phosphatase (periplasm, n-C16:0), EC 3.1.3.27
   H2O + Phosphatidylglycerophosphate (dihexadecanoyl, n-C16:0) -> Phosphatidylglycerol (dihexadecanoyl, n-C16:0) + Phosphate  (periplasm)

64. Phospholipase A1 (phosphatidylglycerol, n-C16:0) (periplasm)
   H2O + Phosphatidylglycerol (dihexadecanoyl, n-C16:0) -> 2-Acyl-sn-glycero-3-phosphoglycerol (n-C16:0) + H+ + Hexadecanoate (n-C16:0)  (periplasm)

65. Phosphatidylglycerol phosphate phosphatase (periplasm, n-C16:1), EC 3.1.3.27
   H2O + Phosphatidylglycerophosphate (dihexadec-9-enoyl, n-C16:1) -> Phosphatidylglycerol (dihexadec-9-enoyl, n-C16:1) + Phosphate  (periplasm)

66. Phospholipase A1 (phosphatidylglycerol, n-C16:1) (periplasm)
   H2O + Phosphatidylglycerol (dihexadec-9-enoyl, n-C16:1) -> 2-Acyl-sn-glycero-3-phosphoglycerol (n-C16:1) + H+ + Hexadecenoate (n-C16:1)  (periplasm)

67. Phosphatidylglycerol phosphate phosphatase (periplasm, n-C18:0), EC 3.1.3.27
   H2O + Phosphatidylglycerophosphate (dioctadecanoyl, n-C18:0) -> Phosphatidylglycerol (dioctadecanoyl, n-C18:0) + Phosphate  (periplasm)

68. Phospholipase A1 (phosphatidylglycerol, n-C18:0) (periplasm)
   H2O + Phosphatidylglycerol (dioctadecanoyl, n-C18:0) -> 2-Acyl-sn-glycero-3-phosphoglycerol (n-C18:0) + H+ + Octadecanoate (n-C18:0)  (periplasm)

69. Phosphatidylglycerol phosphate phosphatase (periplasm, n-C18:1), EC 3.1.3.27
   H2O + Phosphatidylglycerophosphate (dioctadec-11-enoyl, n-C18:1) -> Phosphatidylglycerol (dioctadec-11-enoyl, n-C18:1) + Phosphate  (periplasm)

70. Phospholipase A1 (phosphatidylglycerol, n-C18:1) (periplasm)
   H2O + Phosphatidylglycerol (dioctadec-11-enoyl, n-C18:1) -> 2-Acyl-sn-glycero-3-phosphoglycerol (n-C18:1) + H+ + Octadecenoate (n-C18:1)  (periplasm)

71. Phospholipase A1 (phosphatidylethanolamine, n-C12:0) (periplasm)
   H2O + Phosphatidylethanolamine (didodecanoyl, n-C12:0) -> 2-Acyl-sn-glycero-3-phosphoethanolamine (n-C12:0) + Dodecanoate (n-C12:0) + H+  (periplasm)

72. Phospholipase A1 (phosphatidylethanolamine, n-C14:0) (periplasm)
   H2O + Phosphatidylethanolamine (ditetradecanoyl, n-C14:0) -> 2-Acyl-sn-glycero-3-phosphoethanolamine (n-C14:0) + H+ + Tetradecanoate (n-C14:0)  (periplasm)

73. Phospholipase A1 (phosphatidylethanolamine, n-C14:1) (periplasm)
   H2O + Phosphatidylethanolamine (ditetradec-7-enoyl, n-C14:1) -> 2-Acyl-sn-glycero-3-phosphoethanolamine (n-C14:1) + H+ + Tetradecenoate (n-C14:1)  (periplasm)

74. Phospholipase A1 (phosphatidylethanolamine, n-C16:0) (periplasm), EC 3.1.1.32
   H2O + Phosphatidylethanolamine (dihexadecanoyl, n-C16:0) -> 2-Acyl-sn-glycero-3-phosphoethanolamine (n-C16:0) + H+ + Hexadecanoate (n-C16:0)  (periplasm)

75. Phospholipase A1 (phosphatidylethanolamine, n-C16:1) (periplasm)
   H2O + Phosphatidylethanolamine (dihexadec-9enoyl, n-C16:1) -> 2-Acyl-sn-glycero-3-phosphoethanolamine (n-C16:1) + H+ + Hexadecenoate (n-C16:1)  (periplasm)

76. Phospholipase A1 (phosphatidylethanolamine, n-C18:0) (periplasm), EC 3.1.1.32
   H2O + Phosphatidylethanolamine (dioctadecanoyl, n-C18:0) -> 2-Acyl-sn-glycero-3-phosphoethanolamine (n-C18:0) + H+ + Octadecanoate (n-C18:0)  (periplasm)

77. Phospholipase A1 (phosphatidylethanolamine, n-C18:1) (periplasm)
   H2O + Phosphatidylethanolamine (dioctadec-11-enoyl, n-C18:1) -> 2-Acyl-sn-glycero-3-phosphoethanolamine (n-C18:1) + H+ + Octadecenoate (n-C18:1)  (periplasm)

78. Phospholipase A1 (phosphatidylglycerol, n-C14:1) (periplasm)
   H2O + Phosphatidylglycerol (ditetradec-7-enoyl, n-C14:1) -> 2-Acyl-sn-glycero-3-phosphoglycerol (n-C14:1) + H+ + Tetradecenoate (n-C14:1)  (periplasm)

Genes: WP_092475936.1, WP_092477486.1, WP_092477115.1, WP_092476988.1, WP_092478835.1, WP_092478882.1, WP_092477007.1

Subsystem: Glycerophospholipid metabolism